Pathway: Carbon metabolism - Cupriavidus pauculus
KEGG pathway cpau01200
Organism: Cupriavidus pauculus (Prokaryotes > Bacteria > Betaproteobacteria > Cupriavidus)
The steps and any description are KEGG's general ones. This genome's genes are matched to them by orthology.
Class: Pathway map

Citrate cycle (TCA cycle, Krebs cycle) (module M00009, complete in this genome):
1. Acetyl-CoA + Oxaloacetate <=> Citrate. Citrate + CoA <=> Acetyl-CoA + H2O + Oxaloacetate (R00351, EC 2.3.3.1, 2.3.3.5). Catalysed by citrate synthase: gltA (EHF44_10960), EHF44_14660, EHF44_19275; 2-methylcitrate synthase: EHF44_13395.
2. Citrate => Isocitrate. Citrate <=> cis-Aconitate + H2O (R01325, EC 4.2.1.3). Catalysed by aconitate hydratase: acnA (EHF44_10910); aconitate hydratase 2 / 2-methylisocitrate dehydratase: acnB (EHF44_23505). Then: Isocitrate <=> cis-Aconitate + H2O (R01900, EC 4.2.1.3). Catalysed by aconitate hydratase: acnA; aconitate hydratase 2 / 2-methylisocitrate dehydratase: acnB. Alternatively: Citrate <=> Isocitrate (R01324, EC 4.2.1.3). Catalysed by aconitate hydratase: acnA; aconitate hydratase 2 / 2-methylisocitrate dehydratase: acnB.
3. Isocitrate => 2-Oxoglutarate. Isocitrate + NADP+ <=> Oxalosuccinate + NADPH + H+ (R01899, EC 1.1.1.42). Catalysed by isocitrate dehydrogenase: EHF44_08575, EHF44_22915. Then: Oxalosuccinate <=> 2-Oxoglutarate + CO2 (R00268, EC 1.1.1.42). Catalysed by isocitrate dehydrogenase: EHF44_08575, EHF44_22915. Alternatively: Isocitrate + NADP+ <=> 2-Oxoglutarate + CO2 + NADPH + H+ (R00267, EC 1.1.1.42). Catalysed by isocitrate dehydrogenase: EHF44_08575, EHF44_22915.
4. 2-Oxoglutarate + Enzyme N6-(lipoyl)lysine => [Dihydrolipoyllysine-residue succinyltransferase] S-succinyldihydrolipoyllysine. 2-Oxoglutarate + Thiamin diphosphate <=> 3-Carboxy-1-hydroxypropyl-ThPP + CO2 (R00621, EC 1.2.4.2). Catalysed by 2-oxoglutarate dehydrogenase E1 component: EHF44_12505. Then: 3-Carboxy-1-hydroxypropyl-ThPP + Enzyme N6-(lipoyl)lysine <=> [Dihydrolipoyllysine-residue succinyltransferase] S-succinyldihydrolipoyllysine + Thiamin diphosphate (R03316, EC 1.2.4.2). Catalysed by 2-oxoglutarate dehydrogenase E1 component: EHF44_12505. Alternatively: 2-Oxoglutarate + Enzyme N6-(lipoyl)lysine <=> [Dihydrolipoyllysine-residue succinyltransferase] S-succinyldihydrolipoyllysine + CO2 (R01700, EC 1.2.4.2). Catalysed by 2-oxoglutarate dehydrogenase E1 component: EHF44_12505.
5. [Dihydrolipoyllysine-residue succinyltransferase] S-succinyldihydrolipoyllysine => Succinyl-CoA + Enzyme N6-(dihydrolipoyl)lysine. Succinyl-CoA + Enzyme N6-(dihydrolipoyl)lysine <=> CoA + [Dihydrolipoyllysine-residue succinyltransferase] S-succinyldihydrolipoyllysine (R02570, EC 2.3.1.61). Catalysed by 2-oxoglutarate dehydrogenase E2 component (dihydrolipoamide succinyltransferase): odhB (EHF44_12510).
6. Enzyme N6-(dihydrolipoyl)lysine => Enzyme N6-(lipoyl)lysine. Enzyme N6-(dihydrolipoyl)lysine + NAD+ <=> Enzyme N6-(lipoyl)lysine + NADH + H+ (R07618, EC 1.8.1.4). Catalysed by dihydrolipoyl dehydrogenase: lpdA (EHF44_12515), lpdA (EHF44_15510), lpdA (EHF44_18940), EHF44_24860.
7. Succinyl-CoA <=> Succinate. ATP + Succinate + CoA <=> ADP + Orthophosphate + Succinyl-CoA (R00405, EC 6.2.1.5). Catalysed by succinyl-CoA synthetase alpha subunit: sucD (EHF44_03055), sucD (EHF44_18770); succinyl-CoA synthetase beta subunit: EHF44_03050, EHF44_18765. Alternatively: Succinyl-CoA + Acetate <=> Acetyl-CoA + Succinate (R10343, EC 2.8.3.18). Catalysed by succinyl-CoA:acetate CoA-transferase: EHF44_24825.
8. Succinate <=> Fumarate. Quinone + Succinate <=> Hydroquinone + Fumarate (R02164, EC 1.3.5.1). Catalysed by succinate dehydrogenase flavoprotein subunit: EHF44_10945; succinate dehydrogenase iron-sulfur subunit: EHF44_10950; succinate dehydrogenase cytochrome b subunit: sdhC (EHF44_10935); succinate dehydrogenase membrane anchor subunit: sdhD (EHF44_10940).
9. Fumarate <=> (S)-Malate. (S)-Malate <=> Fumarate + H2O (R01082, EC 4.2.1.2). Catalysed by fumarate hydratase, class I: EHF44_11405; fumarate hydratase, class II: fumC (EHF44_21580).
10. (S)-Malate <=> Oxaloacetate. (S)-Malate + NAD+ <=> Oxaloacetate + NADH + H+ (R00342, EC 1.1.1.37). Catalysed by malate dehydrogenase: EHF44_10925.

Glycolysis, core module involving three-carbon compounds (module M00002, complete in this genome):
1. Glycerone phosphate <=> D-Glyceraldehyde 3-phosphate. D-Glyceraldehyde 3-phosphate <=> Glycerone phosphate (R01015, EC 5.3.1.1). Catalysed by triosephosphate isomerase (TIM): EHF44_17765.
2. D-Glyceraldehyde 3-phosphate <=> 3-Phospho-D-glyceroyl phosphate. D-Glyceraldehyde 3-phosphate + Orthophosphate + NAD+ <=> 3-Phospho-D-glyceroyl phosphate + NADH + H+ (R01061, EC 1.2.1.12). Catalysed by glyceraldehyde 3-phosphate dehydrogenase (phosphorylating): gap (EHF44_08170).
3. 3-Phospho-D-glyceroyl phosphate <=> 3-Phospho-D-glycerate. ATP + 3-Phospho-D-glycerate <=> ADP + 3-Phospho-D-glyceroyl phosphate (R01512, EC 2.7.2.3). Catalysed by phosphoglycerate kinase: EHF44_02920.
4. 3-Phospho-D-glycerate <=> 2-Phospho-D-glycerate. 2-Phospho-D-glycerate <=> 3-Phospho-D-glycerate (R01518, EC 5.4.2.11). Catalysed by 2,3-bisphosphoglycerate-dependent phosphoglycerate mutase: EHF44_04125; 2,3-bisphosphoglycerate-dependent phosphoglycerate mutase: EHF44_03295.
5. 2-Phospho-D-glycerate <=> Phosphoenolpyruvate. 2-Phospho-D-glycerate <=> Phosphoenolpyruvate + H2O (R00658, EC 4.2.1.11). Catalysed by enolase 1/2/3: EHF44_17110.
6. Phosphoenolpyruvate => Pyruvate. ATP + Pyruvate <=> ADP + Phosphoenolpyruvate (R00200, EC 2.7.1.40). Catalysed by pyruvate kinase: pyk (EHF44_02915), pyk (EHF44_06150).

Methylcitrate cycle (module M00982, complete in this genome):
1. Oxaloacetate + Propanoyl-CoA <=> 2-Methylcitrate. 2-Methylcitrate + CoA <=> Propanoyl-CoA + Oxaloacetate + H2O (R00931, EC 2.3.3.5). Catalysed by 2-methylcitrate synthase: EHF44_13395.
2. 2-Methylcitrate => 2-Methyl-trans-aconitate. 2-Methylcitrate <=> 2-Methyl-trans-aconitate + H2O (R11263, EC 4.2.1.117). Catalysed by 2-methylcitrate dehydratase (2-methyl-trans-aconitate forming): acnD (EHF44_13390).
3. 2-Methyl-trans-aconitate <=> (Z)-But-2-ene-1,2,3-tricarboxylate (R11264, EC 5.3.3.-). Catalysed by 2-methylaconitate isomerase: prpF (EHF44_13385).
4. (Z)-But-2-ene-1,2,3-tricarboxylate <=> (2S,3R)-3-Hydroxybutane-1,2,3-tricarboxylate. (2S,3R)-3-Hydroxybutane-1,2,3-tricarboxylate <=> (Z)-But-2-ene-1,2,3-tricarboxylate + H2O (R04425, EC 4.2.1.99). Catalysed by aconitate hydratase 2 / 2-methylisocitrate dehydratase: acnB; aconitate hydratase A / 2-methylisocitrate dehydratase: acnA.
5. (2S,3R)-3-Hydroxybutane-1,2,3-tricarboxylate <=> Succinate. (2S,3R)-3-Hydroxybutane-1,2,3-tricarboxylate <=> Pyruvate + Succinate (R00409, EC 4.1.3.30). Catalysed by isocitrate/methylisocitrate lyase: aceA (EHF44_12880), EHF44_25690; methylisocitrate lyase: EHF44_13400.
6. Succinate <=> Fumarate. Reaction R02164 (EHF44_10945, EHF44_10950, sdhC, sdhD), as in step 8 of module M00009.
7. Fumarate <=> (S)-Malate. Reaction R01082 (EHF44_11405, fumC), as in step 9 of module M00009.
8. (S)-Malate <=> Oxaloacetate. Reaction R00342 (EHF44_10925), as in step 10 of module M00009.

Pentose phosphate pathway, non-oxidative phase, fructose-6P => ribose-5P (module M00007, complete in this genome):
1. D-Fructose 6-phosphate + D-Glyceraldehyde 3-phosphate <=> D-Erythrose 4-phosphate + D-Xylulose 5-phosphate (R01067, EC 2.2.1.1). Catalysed by transketolase: tkt (EHF44_08165), EHF44_27375, EHF44_27380.
2. D-Erythrose 4-phosphate + D-Fructose 6-phosphate <=> Sedoheptulose 7-phosphate + D-Glyceraldehyde 3-phosphate. Sedoheptulose 7-phosphate + D-Glyceraldehyde 3-phosphate <=> D-Erythrose 4-phosphate + D-Fructose 6-phosphate (R08575, EC 2.2.1.2). Catalysed by transaldolase: tal (EHF44_12285).
3. Sedoheptulose 7-phosphate + D-Glyceraldehyde 3-phosphate <=> D-Ribose 5-phosphate + D-Xylulose 5-phosphate (R01641, EC 2.2.1.1). Catalysed by transketolase: tkt, EHF44_27375, EHF44_27380.
4. D-Xylulose 5-phosphate <=> D-Ribulose 5-phosphate. D-Ribulose 5-phosphate <=> D-Xylulose 5-phosphate (R01529, EC 5.1.3.1). Catalysed by ribulose-phosphate 3-epimerase: EHF44_07465.
5. D-Ribulose 5-phosphate <=> D-Ribose 5-phosphate. D-Ribose 5-phosphate <=> D-Ribulose 5-phosphate (R01056, EC 5.3.1.6). Catalysed by ribose 5-phosphate isomerase A: rpiA (EHF44_12290).

Glyoxylate cycle (module M00012, complete in this genome):
1. Acetyl-CoA + Oxaloacetate <=> Citrate. Reaction R00351 (gltA, EHF44_14660, EHF44_19275, EHF44_13395), as in step 1 of module M00009.
2. Citrate => cis-Aconitate. Reaction R01325 (acnA, acnB), as in step 2 of module M00009.
3. cis-Aconitate => Isocitrate. Reaction R01900 (acnA, acnB), as in step 2 of module M00009.
4. Isocitrate => Glyoxylate. Isocitrate <=> Succinate + Glyoxylate (R00479, EC 4.1.3.1). Catalysed by isocitrate/methylisocitrate lyase: aceA, EHF44_25690.
5. Acetyl-CoA + Glyoxylate <=> (S)-Malate. (S)-Malate + CoA <=> Acetyl-CoA + H2O + Glyoxylate (R00472, EC 2.3.3.9). Catalysed by malate synthase: EHF44_12900.
6. (S)-Malate <=> Oxaloacetate. Reaction R00342 (EHF44_10925), as in step 10 of module M00009.

Entner-Doudoroff pathway, glucose-6P => glyceraldehyde-3P + pyruvate (module M00008, complete in this genome):
1. beta-D-Glucose 6-phosphate => D-Glucono-1,5-lactone 6-phosphate. beta-D-Glucose 6-phosphate + NADP+ <=> D-Glucono-1,5-lactone 6-phosphate + NADPH + H+ (R02736, EC 1.1.1.363, 1.1.1.49). Catalysed by glucose-6-phosphate 1-dehydrogenase: zwf (EHF44_21720).
2. D-Glucono-1,5-lactone 6-phosphate => 6-Phospho-D-gluconate. D-Glucono-1,5-lactone 6-phosphate + H2O <=> 6-Phospho-D-gluconate (R02035, EC 3.1.1.31). Catalysed by 6-phosphogluconolactonase: pgl (EHF44_21715).
3. 6-Phospho-D-gluconate => 2-Dehydro-3-deoxy-6-phospho-D-gluconate. 6-Phospho-D-gluconate <=> 2-Dehydro-3-deoxy-6-phospho-D-gluconate + H2O (R02036, EC 4.2.1.12). Catalysed by phosphogluconate dehydratase: EHF44_17160, EHF44_21725.
4. 2-Dehydro-3-deoxy-6-phospho-D-gluconate <=> D-Glyceraldehyde 3-phosphate + Pyruvate (R05605, EC 4.1.2.14). Catalysed by 2-dehydro-3-deoxyphosphogluconate aldolase / (4S)-4-hydroxy-2-oxoglutarate aldolase: EHF44_25455.

Glycine cleavage system (module M00621, complete in this genome):
1. Glycine + Lipoylprotein <=> [Protein]-S8-aminomethyldihydrolipoyllysine + CO2 (R03425, EC 1.4.4.2). Catalysed by glycine cleavage system P protein (glycine dehydrogenase): gcvP (EHF44_06050).
2. [Protein]-S8-aminomethyldihydrolipoyllysine + Tetrahydrofolate <=> Dihydrolipoylprotein + 5,10-Methylenetetrahydrofolate + Ammonia (R04125, EC 2.1.2.10). Catalysed by glycine cleavage system T protein (aminomethyltransferase): gcvT (EHF44_06060).
3. Dihydrolipoylprotein => Lipoylprotein. Dihydrolipoylprotein + NAD+ <=> Lipoylprotein + NADH + H+ (R03815, EC 1.8.1.4). Catalysed by dihydrolipoyl dehydrogenase: lpdA, EHF44_24860.
4. From the substrate of step 2: Glycine + Tetrahydrofolate => Ammonia + 5,10-Methylenetetrahydrofolate. Glycine + Tetrahydrofolate + NAD+ <=> 5,10-Methylenetetrahydrofolate + Ammonia + CO2 + NADH + H+ (R01221, EC 1.4.1.27). Catalysed by glycine cleavage system P protein (glycine dehydrogenase): gcvP; dihydrolipoyl dehydrogenase: lpdA, EHF44_24860; glycine cleavage system T protein (aminomethyltransferase): gcvT; glycine cleavage system H protein: gcvH (EHF44_06055).

Serine biosynthesis, glycerate-3P => serine (module M00020, complete in this genome):
1. 3-Phospho-D-glycerate => 3-Phosphonooxypyruvate. 3-Phospho-D-glycerate + NAD+ <=> 3-Phosphonooxypyruvate + NADH + H+ (R01513, EC 1.1.1.95). Catalysed by D-3-phosphoglycerate dehydrogenase / 2-oxoglutarate reductase: EHF44_05550, EHF44_18860, EHF44_26495, EHF44_27665.
2. 3-Phosphonooxypyruvate => O-Phospho-L-serine. O-Phospho-L-serine + 2-Oxoglutarate <=> 3-Phosphonooxypyruvate + L-Glutamate (R04173, EC 2.6.1.52). Catalysed by phosphoserine aminotransferase: serC (EHF44_02050).
3. O-Phospho-L-serine => L-Serine. O-Phospho-L-serine + H2O <=> L-Serine + Orthophosphate (R00582, EC 3.1.3.3). Catalysed by phosphoserine phosphatase: serB (EHF44_15210).

Phosphate acetyltransferase-acetate kinase pathway, acetyl-CoA => acetate (module M00579, complete in this genome):
1. Acetyl-CoA <=> Acetyl phosphate. Acetyl-CoA + Orthophosphate <=> CoA + Acetyl phosphate (R00230, EC 2.3.1.8). Catalysed by phosphate acetyltransferase: EHF44_02580.
2. Acetyl phosphate <=> Acetate. ATP + Acetate <=> ADP + Acetyl phosphate (R00315, EC 2.7.2.1). Catalysed by acetate kinase: EHF44_02585.

Reductive pentose phosphate cycle (Calvin cycle) (module M00165, partly present):
1. CO2 + D-Ribulose 1,5-bisphosphate => 3-Phospho-D-glycerate. Reaction R00024. No gene is listed for this step.
2. 3-Phospho-D-glycerate <=> 3-Phospho-D-glyceroyl phosphate. Reaction R01512 (EHF44_02920), as in step 3 of module M00002.
3. 3-Phospho-D-glyceroyl phosphate <=> D-Glyceraldehyde 3-phosphate. Reaction R01061 (gap), as in step 2 of module M00002.
4. D-Glyceraldehyde 3-phosphate <=> Glycerone phosphate. Reaction R01015 (EHF44_17765), as in step 1 of module M00002.
5. D-Glyceraldehyde 3-phosphate + Glycerone phosphate <=> D-Fructose 1,6-bisphosphate. D-Fructose 1,6-bisphosphate <=> Glycerone phosphate + D-Glyceraldehyde 3-phosphate (R01068, EC 4.1.2.13). Catalysed by fructose-bisphosphate aldolase, class II: EHF44_02910.
6. D-Fructose 1,6-bisphosphate => D-Fructose 6-phosphate. D-Fructose 1,6-bisphosphate + H2O <=> D-Fructose 6-phosphate + Orthophosphate (R00762, EC 3.1.3.11). Catalysed by fructose-1,6-bisphosphatase I: EHF44_17995.
7. D-Fructose 6-phosphate + D-Glyceraldehyde 3-phosphate <=> D-Erythrose 4-phosphate + D-Xylulose 5-phosphate. Reaction R01067 (tkt, EHF44_27375, EHF44_27380), as in step 1 of module M00007.
8. D-Erythrose 4-phosphate + Glycerone phosphate => Sedoheptulose 1,7-bisphosphate. Sedoheptulose 1,7-bisphosphate <=> Glycerone phosphate + D-Erythrose 4-phosphate (R01829, EC 4.1.2.13). Catalysed by fructose-bisphosphate aldolase, class II: EHF44_02910.
9. From the product of step 7: D-Erythrose 4-phosphate + D-Fructose 6-phosphate <=> Sedoheptulose 7-phosphate + D-Glyceraldehyde 3-phosphate. Reaction R08575 (tal), as in step 2 of module M00007.
10. From the product of step 8: Sedoheptulose 1,7-bisphosphate => Sedoheptulose 7-phosphate. Reaction R01845. No gene is listed for this step.
11. Sedoheptulose 7-phosphate + D-Glyceraldehyde 3-phosphate <=> D-Ribose 5-phosphate + D-Xylulose 5-phosphate. Reaction R01641 (tkt, EHF44_27375, EHF44_27380), as in step 3 of module M00007.
12. D-Ribose 5-phosphate <=> D-Ribulose 5-phosphate. Reaction R01056 (rpiA), as in step 5 of module M00007.
13. From the product of step 11: D-Xylulose 5-phosphate <=> D-Ribulose 5-phosphate. Reaction R01529 (EHF44_07465), as in step 4 of module M00007.
14. D-Ribulose 5-phosphate => D-Ribulose 1,5-bisphosphate. Reaction R01523. No gene is listed for this step.

Pentose phosphate pathway (Pentose phosphate cycle) (module M00004, partly present):
1. beta-D-Glucose 6-phosphate => D-Glucono-1,5-lactone 6-phosphate. Reaction R02736 (zwf), as in step 1 of module M00008. Alternatively: beta-D-Glucose 6-phosphate + NAD+ <=> D-Glucono-1,5-lactone 6-phosphate + NADH + H+ (R10907, EC 1.1.1.363). Catalysed by glucose-6-phosphate 1-dehydrogenase: zwf.
2. D-Glucono-1,5-lactone 6-phosphate => 6-Phospho-D-gluconate. Reaction R02035 (pgl), as in step 2 of module M00008.
3. 6-Phospho-D-gluconate => D-Ribulose 5-phosphate. Reaction R01528 or R10221. No gene is listed for this step.
4. D-Ribulose 5-phosphate <=> D-Xylulose 5-phosphate. Reaction R01529 (EHF44_07465), as in step 4 of module M00007.
5. From the product of step 3: D-Ribulose 5-phosphate <=> D-Ribose 5-phosphate. Reaction R01056 (rpiA), as in step 5 of module M00007.
6. D-Ribose 5-phosphate + D-Xylulose 5-phosphate <=> Sedoheptulose 7-phosphate + D-Glyceraldehyde 3-phosphate. Reaction R01641 (tkt, EHF44_27375, EHF44_27380), as in step 3 of module M00007.
7. Sedoheptulose 7-phosphate + D-Glyceraldehyde 3-phosphate <=> D-Erythrose 4-phosphate + D-Fructose 6-phosphate. Reaction R08575 (tal), as in step 2 of module M00007.
8. D-Erythrose 4-phosphate + D-Xylulose 5-phosphate <=> D-Fructose 6-phosphate + D-Glyceraldehyde 3-phosphate. Reaction R01067 (tkt, EHF44_27375, EHF44_27380), as in step 1 of module M00007.
9. D-Fructose 6-phosphate <=> alpha-D-Glucose 6-phosphate. alpha-D-Glucose 6-phosphate <=> D-Fructose 6-phosphate (R13199, EC 5.3.1.9). Catalysed by glucose-6-phosphate isomerase: EHF44_14910.
10. alpha-D-Glucose 6-phosphate <=> beta-D-Glucose 6-phosphate (R02739, EC 5.3.1.9). Catalysed by glucose-6-phosphate isomerase: EHF44_14910.

Formaldehyde assimilation, serine pathway (module M00346, partly present):
1. Glycine => L-Serine. 5,10-Methylenetetrahydrofolate + Glycine + H2O <=> Tetrahydrofolate + L-Serine (R00945, EC 2.1.2.1). Catalysed by glycine hydroxymethyltransferase: EHF44_09535.
2. L-Serine => Hydroxypyruvate. L-Serine + Glyoxylate <=> Hydroxypyruvate + Glycine (R00588, EC 2.6.1.45). Catalysed by alanine-glyoxylate transaminase / serine-glyoxylate transaminase / serine-pyruvate transaminase: EHF44_21185.
3. Hydroxypyruvate => D-Glycerate. Reaction R01388. No gene is listed for this step.
4. D-Glycerate => 2-Phospho-D-glycerate. D-Glycerate + ATP <=> 2-Phospho-D-glycerate + ADP (R08572, EC 2.7.1.165). Catalysed by glycerate 2-kinase: EHF44_03365, EHF44_06155.
5. 2-Phospho-D-glycerate <=> Phosphoenolpyruvate. Reaction R00658 (EHF44_17110), as in step 5 of module M00002.
6. Phosphoenolpyruvate => Oxaloacetate. Orthophosphate + Oxaloacetate <=> H2O + Phosphoenolpyruvate + CO2 (R00345, EC 4.1.1.31). Catalysed by phosphoenolpyruvate carboxylase: EHF44_09115.
7. Oxaloacetate <=> (S)-Malate. Reaction R00342 (EHF44_10925), as in step 10 of module M00009.
8. (S)-Malate => L-Malyl-CoA. Reaction R01256. No gene is listed for this step.
9. L-Malyl-CoA <=> Glyoxylate. Reaction R00473. No gene is listed for this step.
10. Glyoxylate => Glycine. Reaction R00588 (EHF44_21185), as in step 2 of module M00346.

Photorespiration (module M00532, partly present):
1. D-Ribulose 1,5-bisphosphate => 2-Phosphoglycolate + 3-Phospho-D-glycerate. Reaction R03140. No gene is listed for this step.
2. 2-Phosphoglycolate => Glycolate. Reaction R01334. No gene is listed for this step.
3. Glycolate + Oxygen => Glyoxylate + Hydrogen peroxide. Reaction R00475. No gene is listed for this step.
4. Hydrogen peroxide => Oxygen. 2 Hydrogen peroxide <=> Oxygen + 2 H2O (R00009, EC 1.11.1.6). Catalysed by catalase: EHF44_16025, EHF44_19990, EHF44_21030.
5. From the product of step 3: Glyoxylate + L-Glutamate => 2-Oxoglutarate + Glycine. Glycine + 2-Oxoglutarate <=> Glyoxylate + L-Glutamate (R00372, EC 2.6.1.44). Catalysed by alanine-glyoxylate transaminase / serine-glyoxylate transaminase / serine-pyruvate transaminase: EHF44_21185.
Alternative to step 5: Glyoxylate => Glycine. L-Alanine + Glyoxylate <=> Pyruvate + Glycine (R00369, EC 2.6.1.44). Catalysed by alanine-glyoxylate transaminase / serine-glyoxylate transaminase / serine-pyruvate transaminase: EHF44_21185.
6. Glycine => L-Serine. Reaction R00945 (EHF44_09535), as in step 1 of module M00346.
7. L-Serine + Glyoxylate => Hydroxypyruvate + Glycine. Reaction R00588 (EHF44_21185), as in step 2 of module M00346.
8. Hydroxypyruvate => D-Glycerate. Reaction R01388 or R01392. No gene is listed for this step.
9. D-Glycerate => 3-Phospho-D-glycerate. Reaction R01514. No gene is listed for this step.
10. From the product of step 7: Glycine => Ammonia. Reaction R01221 (gcvP, lpdA, EHF44_24860, gcvT, gcvH), as in step 4 of module M00621.

Further reactions:
Acetyl-CoA => Malonyl-CoA. ATP + Acetyl-CoA + HCO3- <=> ADP + Orthophosphate + Malonyl-CoA (R00742, EC 6.4.1.2). Catalysed by acetyl-CoA carboxylase, biotin carboxylase subunit: accC (EHF44_08040); acetyl-CoA carboxylase carboxyl transferase subunit alpha: EHF44_16535; acetyl-CoA carboxylase carboxyl transferase subunit beta: EHF44_11045; acetyl-CoA carboxylase biotin carboxyl carrier protein: EHF44_08045.
3-Methylfumaryl-CoA => (3S)-Citramalyl-CoA. 3-Methylfumaryl-CoA + H2O <=> (3S)-Citramalyl-CoA (R09282, EC 4.2.1.153). Catalysed by 3-methylfumaryl-CoA hydratase: EHF44_20345.
(S)-3-Hydroxybutanoyl-CoA <=> Acetoacetyl-CoA. (S)-3-Hydroxybutanoyl-CoA + NAD+ <=> Acetoacetyl-CoA + NADH + H+ (R01975, EC 1.1.1.35). Catalysed by 3-hydroxyacyl-CoA dehydrogenase: EHF44_03460, EHF44_14795, EHF44_27625.
Acetoacetyl-CoA <=> Acetyl-CoA. 2 Acetyl-CoA <=> CoA + Acetoacetyl-CoA (R00238, EC 2.3.1.16, 2.3.1.9). Catalysed by acetyl-CoA C-acetyltransferase: EHF44_04880, EHF44_14785, EHF44_15240, EHF44_15260, EHF44_19380.
Pyruvate => Phosphoenolpyruvate. ATP + Pyruvate + H2O <=> AMP + Phosphoenolpyruvate + Orthophosphate (R00199, EC 2.7.9.2). Catalysed by pyruvate, water dikinase: EHF44_13235.
Acetoacetyl-CoA <=> (R)-3-Hydroxybutanoyl-CoA. (R)-3-Hydroxybutanoyl-CoA + NADP+ <=> Acetoacetyl-CoA + NADPH + H+ (R01977, EC 1.1.1.36). Catalysed by acetoacetyl-CoA reductase: EHF44_15255.
alpha-D-Glucose => alpha-D-Glucose 6-phosphate. ATP + alpha-D-Glucose <=> ADP + alpha-D-Glucose 6-phosphate (R01786, EC 2.7.1.2). Catalysed by glucokinase: EHF44_21710.
Acetate => Acetyl-CoA. ATP + Acetate + CoA <=> AMP + Diphosphate + Acetyl-CoA (R00235, EC 6.2.1.1). Catalysed by acetyl-CoA synthetase: acs (EHF44_11415), EHF44_17080.
10-Formyltetrahydrofolate => 5,10-Methenyltetrahydrofolate. 5,10-Methenyltetrahydrofolate + H2O <=> 10-Formyltetrahydrofolate + H+ (R01655, EC 3.5.4.9). Catalysed by methylenetetrahydrofolate dehydrogenase (NADP+) / methenyltetrahydrofolate cyclohydrolase: folD (EHF44_15545).
5,10-Methenyltetrahydrofolate => 5,10-Methylenetetrahydrofolate. 5,10-Methylenetetrahydrofolate + NADP+ <=> 5,10-Methenyltetrahydrofolate + NADPH (R01220, EC 1.5.1.5). Catalysed by methylenetetrahydrofolate dehydrogenase (NADP+) / methenyltetrahydrofolate cyclohydrolase: folD.
5,10-Methylenetetrahydrofolate => 5-Methyltetrahydrofolate. 5-Methyltetrahydrofolate + NAD+ <=> 5,10-Methylenetetrahydrofolate + NADH + H+ (R07168, EC 1.5.1.54). Catalysed by methylenetetrahydrofolate reductase (NADH): metF (EHF44_04540).
Propanoyl-CoA => Propenoyl-CoA. Electron-transferring flavoprotein + Propanoyl-CoA <=> Reduced electron-transferring flavoprotein + Propenoyl-CoA (R04432, EC 1.3.8.1). Catalysed by butyryl-CoA dehydrogenase: EHF44_04870.
3-Oxopropanoate => Acetyl-CoA. 3-Oxopropanoate + CoA + NAD+ <=> Acetyl-CoA + CO2 + NADH + H+ (R00705, EC 1.2.1.18, 1.2.1.27). Catalysed by malonate-semialdehyde dehydrogenase (acetylating) / methylmalonate-semialdehyde dehydrogenase: EHF44_04420, EHF44_23860.
3-Oxopropanoate => Acetyl-CoA. 3-Oxopropanoate + CoA + NADP+ <=> Acetyl-CoA + CO2 + NADPH + H+ (R00706, EC 1.2.1.18). Catalysed by malonate-semialdehyde dehydrogenase (acetylating) / methylmalonate-semialdehyde dehydrogenase: EHF44_04420, EHF44_23860.
2-Dehydro-3-deoxy-D-gluconate => 2-Dehydro-3-deoxy-6-phospho-D-gluconate. ATP + 2-Dehydro-3-deoxy-D-gluconate <=> ADP + 2-Dehydro-3-deoxy-6-phospho-D-gluconate (R01541, EC 2.7.1.45). Catalysed by 2-dehydro-3-deoxygluconokinase: EHF44_25450.
(S)-Malate <=> Pyruvate + CO2. (S)-Malate + NADP+ <=> Pyruvate + CO2 + NADPH + H+ (R00216, EC 1.1.1.40). Catalysed by malate dehydrogenase (oxaloacetate-decarboxylating)(NADP+): EHF44_08130, EHF44_17980.
L-Serine => O-Acetyl-L-serine. L-Serine + Acetyl-CoA <=> O-Acetyl-L-serine + CoA (R00586, EC 2.3.1.30). Catalysed by serine O-acetyltransferase: cysE (EHF44_16570).
D-Ribose 5-phosphate <=> 5-Phospho-alpha-D-ribose 1-diphosphate. ATP + D-Ribose 5-phosphate <=> AMP + 5-Phospho-alpha-D-ribose 1-diphosphate (R01049, EC 2.7.6.1). Catalysed by ribose-phosphate pyrophosphokinase: EHF44_03930.
2-Oxoglutarate <=> L-Glutamate. L-Glutamate + NADP+ + H2O <=> 2-Oxoglutarate + Ammonia + NADPH + H+ (R00248, EC 1.4.1.3). Catalysed by glutamate dehydrogenase (NAD(P)+): EHF44_03400.
Pyruvate => Acetyl-CoA. Pyruvate + CoA + NAD+ <=> Acetyl-CoA + CO2 + NADH + H+ (R00209, EC 1.2.1.104). Catalysed by pyruvate dehydrogenase E1 component: aceE (EHF44_15525), mdeB (EHF44_26025), mdeB (EHF44_26225); dihydrolipoyl dehydrogenase: lpdA, EHF44_24860; pyruvate dehydrogenase E2 component (dihydrolipoyllysine-residue acetyltransferase): aceF (EHF44_15520), EHF44_26230.
Butanoyl-CoA => Crotonoyl-CoA. Butanoyl-CoA + FAD <=> FADH2 + Crotonoyl-CoA (R01175, EC 1.3.8.1). Catalysed by butyryl-CoA dehydrogenase: EHF44_04870.
(S)-3-Hydroxybutanoyl-CoA <=> Acetoacetyl-CoA. (S)-3-Hydroxybutanoyl-CoA + NADP+ <=> Acetoacetyl-CoA + NADPH + H+ (R01976, EC 1.1.1.157). Catalysed by 3-hydroxybutyryl-CoA dehydrogenase: EHF44_04390, EHF44_17500.
2-Oxoglutarate => Succinyl-CoA. 2-Oxoglutarate + CoA + NAD+ <=> Succinyl-CoA + CO2 + NADH + H+ (R08549, EC 1.2.1.105). Catalysed by 2-oxoglutarate dehydrogenase E1 component: EHF44_12505; dihydrolipoyl dehydrogenase: lpdA, EHF44_24860; 2-oxoglutarate dehydrogenase E2 component (dihydrolipoamide succinyltransferase): odhB.
alpha-D-Glucose 6-phosphate <=> beta-D-Fructose 6-phosphate (R02740, EC 5.3.1.9). Catalysed by glucose-6-phosphate isomerase: EHF44_14910.
L-Serine => Ammonia + Pyruvate. L-Serine <=> Pyruvate + Ammonia (R00220, EC 4.3.1.17, 4.3.1.19). Catalysed by L-serine dehydratase: EHF44_06045; threonine dehydratase: ilvA (EHF44_03620), EHF44_27645.
Formate => CO2. Formate + NAD+ <=> H+ + CO2 + NADH (R00519, EC 1.17.1.9). Catalysed by formate dehydrogenase major subunit: EHF44_02625, EHF44_21470, fdnG (EHF44_21475); formate dehydrogenase iron-sulfur subunit: EHF44_02630, fdxH (EHF44_21480); formate dehydrogenase subunit delta: EHF44_02615; formate dehydrogenase subunit gamma: EHF44_02635, EHF44_21485.
D-Gluconic acid => 6-Phospho-D-gluconate. ATP + D-Gluconic acid <=> ADP + 6-Phospho-D-gluconate (R01737, EC 2.7.1.12). Catalysed by gluconokinase: EHF44_17155.
Formaldehyde => Formate. S-Formylglutathione + H2O <=> Formate + Glutathione (R00527, EC 3.1.2.12). Catalysed by S-formylglutathione hydrolase: fghA (EHF44_25370).
Formaldehyde => Formate. S-(Hydroxymethyl)glutathione + NAD+ <=> S-Formylglutathione + NADH + H+ (R06983, EC 1.1.1.284). Catalysed by S-(hydroxymethyl)glutathione dehydrogenase / alcohol dehydrogenase: EHF44_25375.
Links beta-D-Glucose and D-Glucono-1,5-lactone. beta-D-Glucose + NAD+ <=> D-Glucono-1,5-lactone + NADH + H+ (R01520, EC 1.1.1.47). Catalysed by glucose 1-dehydrogenase: EHF44_19595.
D-Glucono-1,5-lactone => D-Gluconic acid. D-Glucono-1,5-lactone + H2O <=> D-Gluconic acid (R01519, EC 3.1.1.17). Catalysed by gluconolactonase: EHF44_26490.
Links beta-D-Glucose and D-Glucono-1,5-lactone. beta-D-Glucose + NADP+ <=> D-Glucono-1,5-lactone + NADPH + H+ (R01521, EC 1.1.1.47). Catalysed by glucose 1-dehydrogenase: EHF44_19595.

Modules complete in this genome:
Serine biosynthesis, glycerate-3P => serine (M00020)
Citrate cycle, first carbon oxidation, oxaloacetate => 2-oxoglutarate (M00010)
Citrate cycle, second carbon oxidation, 2-oxoglutarate => oxaloacetate (M00011)
Glyoxylate cycle (M00012)
Glycolysis, core module involving three-carbon compounds (M00002)
PRPP biosynthesis, ribose-5P => PRPP (M00005)
Pentose phosphate pathway, non-oxidative phase, fructose-6P => ribose-5P (M00007)
Entner-Doudoroff pathway, glucose-6P => glyceraldehyde-3P + pyruvate (M00008)
Citrate cycle (TCA cycle, Krebs cycle) (M00009)
Glycine cleavage system (M00621)
Phosphate acetyltransferase-acetate kinase pathway, acetyl-CoA => acetate (M00579)
CAM (Crassulacean acid metabolism), dark (M00168)
Pyruvate oxidation, pyruvate => acetyl-CoA (M00307)
Methylcitrate cycle (M00982)
